Pathway: RNA degradation - Escherichia coli O78:H11:K80 H10407 (ETEC)
KEGG pathway elh03018
Organism: Escherichia coli O78:H11:K80 H10407 (ETEC) (Prokaryotes > Bacteria > Enterobacteria > Escherichia)
Derived from the reference map by orthology, which does not show that the pathway is active here.
Class: Genetic Information Processing > Folding, sorting and degradation

## Genes
* ETEC_4185: 6-phosphofructokinase isozyme 1 [K00850; EC 2.7.1.11]
* ETEC_2606: polyphosphate kinase [K00937; EC 2.7.4.1]
* ETEC_3431: polyribonucleotide nucleotidyltransferase [K00962; EC 2.7.7.8]
* ETEC_0139: poly(A) polymerase [K00970; EC 2.7.7.19]
* ETEC_2971: enolase [K01689; EC 4.2.1.11]
* ETEC_4065: transcription termination factor Rho [K03628]
* ETEC_4100: ATP-dependent DNA helicase [K03654; EC 5.6.2.4]
* ETEC_4518: host factor-I protein (HF-I) [K03666]
* ETEC_4062: ATP-dependent RNA helicase [K03732; EC 5.6.2.7]
* ETEC_0013: molecular chaperone DnaK [K04043]
* ETEC_4490: 60 Kda chaperonin [K04077; EC 5.6.1.7]
* ETEC_3429: ATP-dependent RNA helicase (DEAD-box protein) [K05592; EC 5.6.2.7]
* ETEC_1149: ribonuclease E [K08300; EC 3.1.26.12]
* ETEC_3017: putative (di)nucleoside polyphosphate hydrolase [K08311; EC 3.6.1.-]
* ETEC_0864: putative ATP-dependent RNA helicase [K11927; EC 5.6.2.7]
* ETEC_4525: ribonuclease R [K12573; EC 3.1.13.1]
